Metabolic pathways - Bacillus paramobilis (part 3 of 4)
KEGG pathway bpam01100
Organism: Bacillus paramobilis (Prokaryotes > Bacteria > Bacilli > Bacillus)
The steps and any description are KEGG's general ones. This genome's genes are matched to them by orthology.
Only part of this genome's gene assignments is listed here.

## C10-C20 isoprenoid biosynthesis, bacteria (module M00364, partly present)
3. trans,trans-Farnesyl diphosphate + Isopentenyl diphosphate <=> Geranylgeranyl diphosphate. trans,trans-Farnesyl diphosphate + Isopentenyl diphosphate <=> Diphosphate + Geranylgeranyl diphosphate (R02061, EC 2.5.1.29). Catalysed by geranylgeranyl diphosphate synthase, type II: ispA.

## Guanine ribonucleotide biosynthesis, IMP => GDP,GTP (module M00050, partly present)
1. IMP <=> Xanthosine 5'-phosphate. Reaction R01130.
2. Xanthosine 5'-phosphate <=> GMP. ATP + Xanthosine 5'-phosphate + Ammonia <=> AMP + Diphosphate + GMP (R01230, EC 6.3.5.2). Catalysed by GMP synthase (glutamine-hydrolysing): guaA (AABL52_25540). Alternatively: ATP + Xanthosine 5'-phosphate + L-Glutamine + H2O <=> AMP + Diphosphate + GMP + L-Glutamate (R01231, EC 6.3.5.2). Catalysed by GMP synthase (glutamine-hydrolysing): guaA.
3. GMP <=> GDP. Reaction R00332.
4. GDP <=> GTP. ATP + GDP <=> ADP + GTP (R00330, EC 2.7.4.6). Catalysed by nucleoside-diphosphate kinase: ndk.

## Polyamine biosynthesis, arginine => agmatine => putrescine => spermidine (module M00133, partly present)
1. L-Arginine <=> Agmatine. L-Arginine <=> Agmatine + CO2 (R00566, EC 4.1.1.19). Catalysed by arginine decarboxylase: speA (AABL52_07685).
2. Agmatine <=> Putrescine. Agmatine + H2O <=> Putrescine + Urea (R01157, EC 3.5.3.11). Catalysed by agmatinase: speB (AABL52_00690).
3. New starting compound: S-Adenosyl-L-methionine <=> S-Adenosylmethioninamine. S-Adenosyl-L-methionine + H+ <=> S-Adenosylmethioninamine + CO2 (R00178, EC 4.1.1.50). Catalysed by S-adenosylmethionine decarboxylase: speD (AABL52_01520), speD (AABL52_04625).
4. S-Adenosylmethioninamine + Putrescine <=> Spermidine. Reaction R01920.

## C1-unit interconversion, prokaryotes (module M00140, partly present)
1. Tetrahydrofolate <=> 5,10-Methylenetetrahydrofolate. 5,10-Methylenetetrahydrofolate + Glycine + H2O <=> Tetrahydrofolate + L-Serine (R00945, EC 2.1.2.1). Catalysed by glycine hydroxymethyltransferase: glyA (AABL52_00955).
2. 5,10-Methylenetetrahydrofolate <=> 5,10-Methenyltetrahydrofolate. 5,10-Methylenetetrahydrofolate + NADP+ <=> 5,10-Methenyltetrahydrofolate + NADPH (R01220, EC 1.5.1.5). Catalysed by methylenetetrahydrofolate dehydrogenase (NADP+) / methenyltetrahydrofolate cyclohydrolase: folD (AABL52_06545).
3. 5,10-Methenyltetrahydrofolate <=> 10-Formyltetrahydrofolate. 5,10-Methenyltetrahydrofolate + H2O <=> 10-Formyltetrahydrofolate + H+ (R01655, EC 3.5.4.9). Catalysed by methylenetetrahydrofolate dehydrogenase (NADP+) / methenyltetrahydrofolate cyclohydrolase: folD.
4. 10-Formyltetrahydrofolate <=> Tetrahydrofolate. Reaction R00943.

## Assimilatory sulfate reduction, sulfate => H2S (module M00176, partly present)
1. Sulfate <=> Adenylyl sulfate. ATP + Sulfate <=> Diphosphate + Adenylyl sulfate (R00529, EC 2.7.7.4). Catalysed by sulfate adenylyltransferase: sat (AABL52_19755).
2. Adenylyl sulfate <=> 3'-Phosphoadenylyl sulfate. ATP + Adenylyl sulfate <=> ADP + 3'-Phosphoadenylyl sulfate (R00509, EC 2.7.1.25). Catalysed by adenylylsulfate kinase: cysC (AABL52_19750).
3. 3'-Phosphoadenylyl sulfate <=> Sulfite. Thioredoxin + 3'-Phosphoadenylyl sulfate <=> Thioredoxin disulfide + Sulfite + Adenosine 3',5'-bisphosphate (R02021, EC 1.8.4.8). Catalysed by phosphoadenosine phosphosulfate reductase: AABL52_19760.
4. Sulfite <=> Hydrogen sulfide. Reaction R00858 or R00859.

## Isoleucine biosynthesis, pyruvate => 2-oxobutanoate (module M00535, partly present)
1. Pyruvate <=> (R)-2-Methylmalate. Reaction R07399.
2. (R)-2-Methylmalate <=> 2-Methylmaleate. (R)-2-Methylmalate <=> 2-Methylmaleate + H2O (R03896, EC 4.2.1.35). Catalysed by 3-isopropylmalate/(R)-2-methylmalate dehydratase large subunit: leuC; 3-isopropylmalate/(R)-2-methylmalate dehydratase small subunit: leuD.
3. 2-Methylmaleate <=> D-erythro-3-Methylmalate. 2-Methylmaleate + H2O <=> D-erythro-3-Methylmalate (R03898, EC 4.2.1.35). Catalysed by 3-isopropylmalate/(R)-2-methylmalate dehydratase large subunit: leuC; 3-isopropylmalate/(R)-2-methylmalate dehydratase small subunit: leuD.
4. D-erythro-3-Methylmalate <=> 2-Oxobutanoate. 2-Oxobutanoate + CO2 + NADH + H+ <=> D-erythro-3-Methylmalate + NAD+ (R00994, EC 1.1.1.85). Catalysed by 3-isopropylmalate dehydrogenase: leuB.

## Glycine cleavage system (module M00621, partly present)
1. Glycine + Lipoylprotein <=> [Protein]-S8-aminomethyldihydrolipoyllysine + CO2. Reaction R03425.
2. [Protein]-S8-aminomethyldihydrolipoyllysine + Tetrahydrofolate <=> Dihydrolipoylprotein + 5,10-Methylenetetrahydrofolate + Ammonia (R04125, EC 2.1.2.10). Catalysed by glycine cleavage system T protein (aminomethyltransferase): gcvT (AABL52_06300).
3. Dihydrolipoylprotein <=> Lipoylprotein. Dihydrolipoylprotein + NAD+ <=> Lipoylprotein + NADH + H+ (R03815, EC 1.8.1.4). Catalysed by dihydrolipoyl dehydrogenase: lpdA.
4. From the substrate of step 2: Glycine + Tetrahydrofolate <=> Ammonia + 5,10-Methylenetetrahydrofolate. Glycine + Tetrahydrofolate + NAD+ <=> 5,10-Methylenetetrahydrofolate + Ammonia + CO2 + NADH + H+ (R01221, EC 1.4.1.27). Catalysed by dihydrolipoyl dehydrogenase: lpdA; glycine cleavage system T protein (aminomethyltransferase): gcvT; glycine cleavage system H protein: gcvH (AABL52_02495).

## Proline metabolism (module M00972, partly present)
1. L-Ornithine <=> L-Glutamate 5-semialdehyde. L-Ornithine + 2-Oxoglutarate <=> L-Glutamate 5-semialdehyde + L-Glutamate (R00667, EC 2.6.1.13). Catalysed by ornithine--oxo-acid transaminase: rocD (AABL52_21095).
2. L-Glutamate 5-semialdehyde <=> (S)-1-Pyrroline-5-carboxylate. L-Glutamate 5-semialdehyde <=> (S)-1-Pyrroline-5-carboxylate + H2O (R03314). Non-enzymatic.
3. (S)-1-Pyrroline-5-carboxylate <=> L-Proline. L-Proline + NAD+ <=> (S)-1-Pyrroline-5-carboxylate + NADH + H+ (R01248, EC 1.5.1.2). Catalysed by pyrroline-5-carboxylate reductase: proI (AABL52_06765), proC (AABL52_12465), proC (AABL52_25950). Alternatively: L-Proline + NADP+ <=> (S)-1-Pyrroline-5-carboxylate + NADPH + H+ (R01251, EC 1.5.1.2). Catalysed by pyrroline-5-carboxylate reductase: proI, proC.
4. L-Proline <=> (S)-1-Pyrroline-5-carboxylate. Reaction R01253.

## Acylglycerol degradation (module M00098, partly present)
1. Triacylglycerol <=> 1,2-Diacyl-sn-glycerol. Triacylglycerol + H2O <=> 1,2-Diacyl-sn-glycerol + Fatty acid (R02250, EC 3.1.1.3). Catalysed by triacylglycerol lipase: AABL52_14370.
2. 1,2-Diacyl-sn-glycerol <=> 1-Acylglycerol. 1,2-Diacyl-sn-glycerol + H2O <=> 1-Acylglycerol + Fatty acid (R02687, EC 3.1.1.3). Catalysed by triacylglycerol lipase: AABL52_14370.
3. 1-Acylglycerol <=> Glycerol. Reaction R01351.

## Lipoic acid biosynthesis, plants and bacteria, octanoyl-ACP => dihydrolipoyl-E2/H (module M00881, partly present)
1. Octanoyl-[acp] <=> [Lipoyl-carrier protein E2]-N6-octanoyl-L-lysine. Reaction R12427.
2. [Lipoyl-carrier protein E2]-N6-octanoyl-L-lysine <=> Enzyme N6-(dihydrolipoyl)lysine. [Lipoyl-carrier protein E2]-N6-octanoyl-L-lysine + [Fe-S] cluster scaffold protein carrying a [4Fe-4S]2+ cluster + 2 S-Adenosyl-L-methionine + 2 Reduced [2Fe-2S] ferredoxin + 8 H+ <=> Enzyme N6-(dihydrolipoyl)lysine + [Fe-S] cluster scaffold protein + 2 Hydrogen sulfide + 4 Fe2+ + 2 L-Methionine + 2 5'-Deoxyadenosine + 2 Oxidized [2Fe-2S] ferredoxin (R12423, EC 2.8.1.8). Catalysed by lipoyl synthase: lipA (AABL52_02580).
3. From the substrate of step 1: Octanoyl-[acp] <=> [Glycine cleavage system H]-N6-octanoyl-L-lysine. Reaction R12428.
4. [Glycine cleavage system H]-N6-octanoyl-L-lysine <=> Dihydrolipoylprotein. [Glycine cleavage system H]-N6-octanoyl-L-lysine + [Fe-S] cluster scaffold protein carrying a [4Fe-4S]2+ cluster + 2 S-Adenosyl-L-methionine + 2 Reduced [2Fe-2S] ferredoxin + 8 H+ <=> Dihydrolipoylprotein + [Fe-S] cluster scaffold protein + 2 Hydrogen sulfide + 4 Fe2+ + 2 L-Methionine + 2 5'-Deoxyadenosine + 2 Oxidized [2Fe-2S] ferredoxin (R12424, EC 2.8.1.8). Catalysed by lipoyl synthase: lipA.

## CDP-Abe biosynthesis, Glc-1P => CDP-Abe (module M01030, partly present)
1. D-Glucose 1-phosphate <=> CDP-glucose. CTP + D-Glucose 1-phosphate <=> Diphosphate + CDP-glucose (R00956, EC 2.7.7.33). Catalysed by glucose-1-phosphate cytidylyltransferase: rfbF (AABL52_10655).
2. CDP-glucose <=> CDP-4-dehydro-6-deoxy-D-glucose. CDP-glucose <=> CDP-4-dehydro-6-deoxy-D-glucose + H2O (R02426, EC 4.2.1.45). Catalysed by CDP-glucose 4,6-dehydratase: rfbG (AABL52_10650).
3. CDP-4-dehydro-6-deoxy-D-glucose <=> CDP-4-dehydro-3,6-dideoxy-D-glucose. Reaction R03391 or R03392.
4. CDP-4-dehydro-3,6-dideoxy-D-glucose <=> CDP-abequose. Reaction R08711.

## Further reactions
* Hexanoyl-CoA <=> trans-Hex-2-enoyl-CoA. Hexanoyl-CoA + FAD <=> trans-Hex-2-enoyl-CoA + FADH2 (R04751, EC 1.3.8.1). Catalysed by butyryl-CoA dehydrogenase: acdA (AABL52_00825).
* Butanoyl-CoA <=> Crotonoyl-CoA. Butanoyl-CoA + FAD <=> FADH2 + Crotonoyl-CoA (R01175, EC 1.3.8.1). Catalysed by butyryl-CoA dehydrogenase: acdA.
* Acetyl-CoA <=> Malonyl-CoA. ATP + Acetyl-CoA + HCO3- <=> ADP + Orthophosphate + Malonyl-CoA (R00742, EC 6.4.1.2). Catalysed by acetyl-CoA carboxylase carboxyl transferase subunit beta: accD (AABL52_04530); acetyl-CoA carboxylase biotin carboxyl carrier protein: accB (AABL52_06525).
* Acetaldehyde <=> Acetyl-CoA. Acetaldehyde + CoA + NAD+ <=> Acetyl-CoA + NADH + H+ (R00228, EC 1.2.1.10). Catalysed by acetaldehyde dehydrogenase / alcohol dehydrogenase: adhE (AABL52_05605).
* 7,8-Dihydroneopterin <=> 6-(Hydroxymethyl)-7,8-dihydropterin. 7,8-Dihydroneopterin <=> Glycolaldehyde + 6-(Hydroxymethyl)-7,8-dihydropterin (R03504, EC 4.1.2.25). Catalysed by 7,8-dihydroneopterin aldolase/epimerase/oxygenase: folB (AABL52_26675).
* 6-(Hydroxymethyl)-7,8-dihydropterin <=> 6-Hydroxymethyl-7,8-dihydropterin diphosphate. ATP + 6-(Hydroxymethyl)-7,8-dihydropterin <=> AMP + 6-Hydroxymethyl-7,8-dihydropterin diphosphate (R03503, EC 2.7.6.3). Catalysed by 2-amino-4-hydroxy-6-hydroxymethyldihydropteridine diphosphokinase: folK (AABL52_26670).
* 6-(Hydroxymethyl)-7,8-dihydropterin <=> Dihydropteroate. 6-(Hydroxymethyl)-7,8-dihydropterin + 4-Aminobenzoate <=> Dihydropteroate + H2O (R03066, EC 2.5.1.15). Catalysed by dihydropteroate synthase: folP (AABL52_26680).
* 6-Hydroxymethyl-7,8-dihydropterin diphosphate <=> Dihydropteroate. 6-Hydroxymethyl-7,8-dihydropterin diphosphate + 4-Aminobenzoate <=> Diphosphate + Dihydropteroate (R03067, EC 2.5.1.15). Catalysed by dihydropteroate synthase: folP.
* L-Methionine <=> S-Adenosyl-L-methionine. Orthophosphate + Diphosphate + S-Adenosyl-L-methionine <=> ATP + L-Methionine + H2O (R00177, EC 2.5.1.6). Catalysed by S-adenosylmethionine synthetase: metK (AABL52_03660).
* 5'-Methylthioadenosine <=> 5-Methylthio-D-ribose. 5'-Methylthioadenosine + H2O <=> Adenine + 5-Methylthio-D-ribose (R01401, EC 3.2.2.9). Catalysed by adenosylhomocysteine nucleosidase: AABL52_14670.
* 5-Methylthio-D-ribose <=> S-Methyl-5-thio-D-ribose 1-phosphate. ATP + 5-Methylthio-D-ribose <=> ADP + S-Methyl-5-thio-D-ribose 1-phosphate (R04143, EC 2.7.1.100). Catalysed by 5-methylthioribose kinase: mtnK (AABL52_07290), mtnK (AABL52_25080).
* S-Methyl-5-thio-D-ribose 1-phosphate <=> S-Methyl-5-thio-D-ribulose 1-phosphate (R04420, EC 5.3.1.23). Catalysed by methylthioribose-1-phosphate isomerase: mtnA (AABL52_07295), mtnA (AABL52_25075).
* 2,3-Diketo-5-methylthiopentyl-1-phosphate <=> 2-Hydroxy-3-keto-5-methylthiopentenyl-1-phosphate (R07393, EC 5.3.2.5). Catalysed by 2,3-diketo-5-methylthiopentyl-1-phosphate enolase: mtnW (AABL52_07275).
* Uroporphyrinogen III <=> Precorrin 2. 2 S-Adenosyl-L-methionine + Uroporphyrinogen III <=> 2 S-Adenosyl-L-homocysteine + Precorrin 2 (R03194, EC 2.1.1.107). Catalysed by uroporphyrin-III C-methyltransferase: cobA (AABL52_19735).
* D-Fructose 6-phosphate <=> D-Fructose 1,6-bisphosphate. ATP + D-Fructose 6-phosphate <=> ADP + D-Fructose 1,6-bisphosphate (R00756, EC 2.7.1.11). Catalysed by 6-phosphofructokinase 1: pfkA (AABL52_04540).
* Isochorismate <=> 2-Succinyl-5-enolpyruvyl-6-hydroxy-3-cyclohexene-1-carboxylate. Isochorismate + 2-Oxoglutarate <=> 2-Succinyl-5-enolpyruvyl-6-hydroxy-3-cyclohexene-1-carboxylate + CO2 (R08165, EC 2.2.1.9). Catalysed by 2-succinyl-5-enolpyruvyl-6-hydroxy-3-cyclohexene-1-carboxylate synthase: menD (AABL52_03195).
* (1R,6R)-6-Hydroxy-2-succinylcyclohexa-2,4-diene-1-carboxylate <=> 2-Succinylbenzoate. 2-Succinylbenzoate + H2O <=> (1R,6R)-6-Hydroxy-2-succinylcyclohexa-2,4-diene-1-carboxylate (R04031, EC 4.2.1.113). Catalysed by o-succinylbenzoate synthase: menC (AABL52_03215).
* 2-Succinylbenzoyl-CoA <=> 1,4-Dihydroxy-2-naphthoyl-CoA. 2-Succinylbenzoyl-CoA <=> 1,4-Dihydroxy-2-naphthoyl-CoA + H2O (R07263, EC 4.1.3.36). Catalysed by naphthoate synthase: menB (AABL52_03205).
* 1,4-Dihydroxy-2-naphthoyl-CoA <=> 1,4-Dihydroxy-2-naphthoate. 1,4-Dihydroxy-2-naphthoyl-CoA + H2O <=> 1,4-Dihydroxy-2-naphthoate + CoA (R07262, EC 3.1.2.28). Catalysed by 1,4-dihydroxy-2-naphthoyl-CoA hydrolase: AABL52_02880.
* Glycolate + Oxygen <=> Glyoxylate + Hydrogen peroxide (R00475, EC 1.1.3.15). Catalysed by glycolate dehydrogenase FAD-linked subunit: glcD (AABL52_20385).
* Guanosine <=> alpha-D-Ribose 1-phosphate. Guanosine + Orthophosphate <=> Guanine + alpha-D-Ribose 1-phosphate (R02147, EC 2.4.2.1). Catalysed by purine-nucleoside phosphorylase: deoD (AABL52_19555).
* N-Succinyl-LL-2,6-diaminoheptanedioate <=> LL-2,6-Diaminoheptanedioate. N-Succinyl-LL-2,6-diaminoheptanedioate + H2O <=> Succinate + LL-2,6-Diaminoheptanedioate (R02734, EC 3.5.1.18). Catalysed by succinyl-diaminopimelate desuccinylase: pepV (AABL52_03980).
* L-Leucine <=> 4-Methyl-2-oxopentanoate. L-Leucine + 2-Oxoglutarate <=> 4-Methyl-2-oxopentanoate + L-Glutamate (R01090, EC 2.6.1.42). Catalysed by branched-chain amino acid aminotransferase: ilvE.
* 4-Methyl-2-oxopentanoate + Thiamin diphosphate <=> 3-Methyl-1-hydroxybutyl-ThPP + CO2 (R07601, EC 1.2.4.4). Catalysed by 2-oxoisovalerate dehydrogenase E1 component subunit alpha: bfmBAA (AABL52_06640); 2-oxoisovalerate dehydrogenase E1 component subunit beta: bfmBAB (AABL52_06645).
* 3-Methyl-1-hydroxybutyl-ThPP + Enzyme N6-(lipoyl)lysine <=> [Dihydrolipoyllysine-residue (2-methylpropanoyl)transferase] S-(3-methylbutanoyl)dihydrolipoyllysine + Thiamin diphosphate (R07602, EC 1.2.4.4). Catalysed by 2-oxoisovalerate dehydrogenase E1 component subunit alpha: bfmBAA; 2-oxoisovalerate dehydrogenase E1 component subunit beta: bfmBAB.
* (S)-3-Hydroxy-3-methylglutaryl-CoA <=> Acetoacetate. (S)-3-Hydroxy-3-methylglutaryl-CoA <=> Acetyl-CoA + Acetoacetate (R01360, EC 4.1.3.4). Catalysed by hydroxymethylglutaryl-CoA lyase: mvaB (AABL52_14775).
* 1-Deoxy-D-xylulose 5-phosphate <=> 2-C-Methyl-D-erythritol 4-phosphate. 2-C-Methyl-D-erythritol 4-phosphate + NADP+ <=> 1-Deoxy-D-xylulose 5-phosphate + NADPH + H+ (R05688, EC 1.1.1.267). Catalysed by 1-deoxy-D-xylulose-5-phosphate reductoisomerase: dxr (AABL52_08395).
* 2-C-Methyl-D-erythritol 2,4-cyclodiphosphate <=> 1-Hydroxy-2-methyl-2-butenyl 4-diphosphate. 2-C-Methyl-D-erythritol 2,4-cyclodiphosphate + 2 Reduced ferredoxin <=> 1-Hydroxy-2-methyl-2-butenyl 4-diphosphate + H2O + 2 Oxidized ferredoxin (R08689, EC 1.17.7.1). Catalysed by (E)-4-hydroxy-3-methylbut-2-enyl-diphosphate synthase: ispG (AABL52_06045).
* 2-C-Methyl-D-erythritol 2,4-cyclodiphosphate <=> 1-Hydroxy-2-methyl-2-butenyl 4-diphosphate. 1-Hydroxy-2-methyl-2-butenyl 4-diphosphate + H2O + Oxidized flavodoxin <=> 2-C-Methyl-D-erythritol 2,4-cyclodiphosphate + Reduced flavodoxin (R10859, EC 1.17.7.3). Catalysed by (E)-4-hydroxy-3-methylbut-2-enyl-diphosphate synthase: ispG.
* Oxaloacetate <=> L-Aspartate. L-Aspartate + 2-Oxoglutarate <=> Oxaloacetate + L-Glutamate (R00355, EC 2.6.1.1). Catalysed by aspartate aminotransferase: aspB (AABL52_19145).
* N-Acetyl-L-glutamate <=> N-Acetyl-L-glutamate 5-phosphate. ATP + N-Acetyl-L-glutamate <=> ADP + N-Acetyl-L-glutamate 5-phosphate (R02649, EC 2.7.2.8). Catalysed by acetylglutamate kinase: argB (AABL52_06795).
* N-Acetyl-L-glutamate 5-phosphate <=> N-Acetyl-L-glutamate 5-semialdehyde. N-Acetyl-L-glutamate 5-semialdehyde + Orthophosphate + NADP+ <=> N-Acetyl-L-glutamate 5-phosphate + NADPH + H+ (R03443, EC 1.2.1.38). Catalysed by N-acetyl-gamma-glutamyl-phosphate reductase: argC (AABL52_06785).
* Anthraniloyl-CoA <=> 2-Methylquinolin-4-ol. Anthraniloyl-CoA + 2 Malonyl-CoA <=> 2-Methylquinolin-4-ol + 3 CO2 + 3 CoA (R12049, EC 2.3.1.-). Catalysed by acyl carrier protein: acpP (AABL52_08250).
* Indoleglycerol phosphate <=> Indole. Indoleglycerol phosphate <=> Indole + D-Glyceraldehyde 3-phosphate (R02340, EC 4.2.1.20). Catalysed by tryptophan synthase alpha chain: trpA.
* Pantetheine 4'-phosphate <=> Dephospho-CoA. ATP + Pantetheine 4'-phosphate <=> Diphosphate + Dephospho-CoA (R03035, EC 2.7.7.3). Catalysed by pantetheine-phosphate adenylyltransferase: coaD (AABL52_07845).
* 2-Oxo-3-hydroxy-4-phosphobutanoate <=> O-Phospho-4-hydroxy-L-threonine. O-Phospho-4-hydroxy-L-threonine + 2-Oxoglutarate <=> 2-Oxo-3-hydroxy-4-phosphobutanoate + L-Glutamate (R05085, EC 2.6.1.52). Catalysed by phosphoserine aminotransferase: serC (AABL52_11290).
* D-Glyceraldehyde 3-phosphate <=> 3-Phospho-D-glycerate. D-Glyceraldehyde 3-phosphate + NADP+ + H2O <=> 3-Phospho-D-glycerate + NADPH + H+ (R01058, EC 1.2.1.9). Catalysed by glyceraldehyde-3-phosphate dehydrogenase (NADP+): gapN (AABL52_22720).
* Inosine <=> Hypoxanthine. Inosine + Orthophosphate <=> Hypoxanthine + alpha-D-Ribose 1-phosphate (R01863, EC 2.4.2.1). Catalysed by purine-nucleoside phosphorylase: deoD.
* Isocitrate <=> Glyoxylate. Isocitrate <=> Succinate + Glyoxylate (R00479, EC 4.1.3.1). Catalysed by isocitrate/methylisocitrate lyase: aceA.
* L-Threonine <=> 2-Oxobutanoate. L-Threonine <=> 2-Oxobutanoate + Ammonia (R00996, EC 4.3.1.19). Catalysed by threonine dehydratase: tdcB (AABL52_15090), ilvA (AABL52_17850).
* S-Adenosyl-L-homocysteine <=> S-Ribosyl-L-homocysteine. S-Adenosyl-L-homocysteine + H2O <=> S-Ribosyl-L-homocysteine + Adenine (R00194, EC 3.2.2.9). Catalysed by adenosylhomocysteine nucleosidase: AABL52_14670.
* 7,8-Dihydroneopterin 3'-triphosphate <=> 6-Pyruvoyltetrahydropterin. 7,8-Dihydroneopterin 3'-triphosphate <=> 6-Pyruvoyltetrahydropterin + Triphosphate (R04286, EC 4.2.3.12). Catalysed by 6-pyruvoyltetrahydropterin/6-carboxytetrahydropterin synthase: queD.
* dTMP <=> dTDP. ATP + dTMP <=> ADP + dTDP (R02094, EC 2.7.4.9). Catalysed by dTMP kinase: tmk (AABL52_26900).
* dTDP <=> dTTP. ATP + dTDP <=> ADP + dTTP (R02093, EC 2.7.4.6). Catalysed by nucleoside-diphosphate kinase: ndk.
* (2R)-3-Sulfolactate <=> 3-Sulfopyruvate. (2R)-3-Sulfolactate + NAD+ <=> 3-Sulfopyruvate + NADH + H+ (R07136, EC 1.1.1.37). Catalysed by malate dehydrogenase: mdh.
* L-Arginine <=> L-Ornithine + Urea. L-Arginine + H2O <=> L-Ornithine + Urea (R00551, EC 3.5.3.1). Catalysed by arginase: rocF (AABL52_26140).
* L-Tyrosine <=> 3-(4-Hydroxyphenyl)pyruvate. L-Tyrosine + 2-Oxoglutarate <=> 3-(4-Hydroxyphenyl)pyruvate + L-Glutamate (R00734, EC 2.6.1.1, 2.6.1.9). Catalysed by aspartate aminotransferase: aspB; histidinol-phosphate aminotransferase: hisC.
* Iminoaspartate <=> Quinolinate. Quinolinate + 2 H2O + Orthophosphate <=> Iminoaspartate + Glycerone phosphate (R04292, EC 2.5.1.72). Catalysed by quinolinate synthase: nadA (AABL52_05320).
* Propanoyl-CoA <=> Propenoyl-CoA. Electron-transferring flavoprotein + Propanoyl-CoA <=> Reduced electron-transferring flavoprotein + Propenoyl-CoA (R04432, EC 1.3.8.1). Catalysed by butyryl-CoA dehydrogenase: acdA.
* O-Phospho-L-homoserine <=> L-Threonine. O-Phospho-L-homoserine + H2O <=> L-Threonine + Orthophosphate (R01466, EC 4.2.3.1). Catalysed by threonine synthase: thrC (AABL52_17290).
* Pantothenate <=> D-4'-Phosphopantothenate. ATP + Pantothenate <=> ADP + D-4'-Phosphopantothenate (R03018, EC 2.7.1.33). Catalysed by type II pantothenate kinase: coaW (AABL52_12890).
* Nitrate <=> Nitrite. Nitrite + Acceptor + H2O <=> Nitrate + Reduced acceptor (R00798, EC 1.7.99.-). Catalysed by nitrate reductase / nitrite oxidoreductase, beta subunit: narH (AABL52_16455); nitrate reductase gamma subunit: narI (AABL52_16445).
* GTP <=> (8S)-3',8-Cyclo-7,8-dihydroguanosine 5'-triphosphate. GTP + S-Adenosyl-L-methionine + Reduced acceptor <=> (8S)-3',8-Cyclo-7,8-dihydroguanosine 5'-triphosphate + 5'-Deoxyadenosine + L-Methionine + Acceptor (R09394, EC 4.1.99.22). Catalysed by GTP 3',8-cyclase: moaA (AABL52_03865), moaA (AABL52_09790), moaA (AABL52_16435).
* (8S)-3',8-Cyclo-7,8-dihydroguanosine 5'-triphosphate <=> Precursor Z. (8S)-3',8-Cyclo-7,8-dihydroguanosine 5'-triphosphate + H2O <=> Precursor Z + Diphosphate (R11372, EC 4.6.1.17). Catalysed by cyclic pyranopterin monophosphate synthase: moaC (AABL52_03875).
* L-Serine <=> Pyruvate. L-Serine <=> Pyruvate + Ammonia (R00220, EC 4.3.1.19). Catalysed by threonine dehydratase: tdcB, ilvA.
* 8-Amino-7-(carboxyamino)nonanoate <=> Dethiobiotin. 8-Amino-7-(carboxyamino)nonanoate + ATP <=> Dethiobiotin + ADP + Orthophosphate (R12934, EC 6.3.3.3). Catalysed by dethiobiotin synthetase: bioD.
* GDP-mannose <=> GDP-4-dehydro-6-deoxy-D-mannose. GDP-mannose <=> GDP-4-dehydro-6-deoxy-D-mannose + H2O (R00888, EC 4.2.1.47). Catalysed by GDPmannose 4,6-dehydratase: gmd (AABL52_01190).
* L-Glutamate <=> L-Glutamyl 5-phosphate. ATP + L-Glutamate <=> ADP + L-Glutamyl 5-phosphate (R00239, EC 2.7.2.11). Catalysed by glutamate 5-kinase: proB (AABL52_12470).
* UDP-alpha-D-galactose <=> UDP-glucose. UDP-glucose <=> UDP-alpha-D-galactose (R00291, EC 5.1.3.2). Catalysed by UDP-glucose 4-epimerase: galE (AABL52_00265).
* 1,6-Anhydro-N-acetyl-beta-muramate <=> N-Acetylmuramic acid 6-phosphate. ATP + 1,6-Anhydro-N-acetyl-beta-muramate + H2O <=> ADP + N-Acetylmuramic acid 6-phosphate (R12755, EC 2.7.1.170). Catalysed by anhydro-N-acetylmuramic acid kinase: anmK (AABL52_15110).
* 3-Phosphonooxypyruvate <=> O-Phospho-L-serine. O-Phospho-L-serine + 2-Oxoglutarate <=> 3-Phosphonooxypyruvate + L-Glutamate (R04173, EC 2.6.1.52). Catalysed by phosphoserine aminotransferase: serC.
* Prephenate <=> Phenylpyruvate. Prephenate <=> Phenylpyruvate + H2O + CO2 (R01373, EC 4.2.1.51). Catalysed by prephenate dehydratase: pheA (AABL52_05290).
* Phenylpyruvate <=> L-Phenylalanine. L-Phenylalanine + 2-Oxoglutarate <=> Phenylpyruvate + L-Glutamate (R00694, EC 2.6.1.1, 2.6.1.9). Catalysed by aspartate aminotransferase: aspB; histidinol-phosphate aminotransferase: hisC.
* L-Arogenate <=> L-Phenylalanine. L-Arogenate <=> L-Phenylalanine + H2O + CO2 (R00691, EC 4.2.1.51). Catalysed by prephenate dehydratase: pheA.
* Nitrite <=> Ammonia. Ammonia + 3 NAD+ + 2 H2O <=> Nitrite + 3 NADH + 3 H+ (R00787, EC 1.7.1.4). Catalysed by nitrite reductase [NAD(P)H] large subunit: nirB (AABL52_16370).
* Nitrite <=> Ammonia. Ammonia + 3 NADP+ + 2 H2O <=> Nitrite + 3 NADPH + 3 H+ (R00789, EC 1.7.1.4). Catalysed by nitrite reductase [NAD(P)H] large subunit: nirB.
* Nitrate <=> Nitrite. Nitrate + Hydroquinone <=> Nitrite + Quinone + H2O (R09497, EC 1.7.5.1). Catalysed by nitrate reductase / nitrite oxidoreductase, beta subunit: narH; nitrate reductase gamma subunit: narI.
* Starch <=> D-Glucose 1-phosphate. Starch + Orthophosphate <=> Amylose + D-Glucose 1-phosphate (R02111, EC 2.4.1.1). Catalysed by glycogen phosphorylase: glgP (AABL52_03155); pullulanase: pulA (AABL52_03990), pulA (AABL52_13730).
* UDP-N-acetyl-alpha-D-glucosamine <=> UDP-N-acetyl-D-mannosamine (R00420, EC 5.1.3.14). Catalysed by UDP-N-acetylglucosamine 2-epimerase (non-hydrolysing): wecB (AABL52_01585).
* Hexadecanoic acid <=> Palmitoyl-CoA. ATP + Hexadecanoic acid + CoA <=> AMP + Palmitoyl-CoA + Diphosphate (R01280, EC 6.2.1.3). Catalysed by long-chain-fatty-acid---CoA ligase: AABL52_04895.
* Ubiquinone + NADH + H+ => Ubiquinol + NAD+. Ubiquinone + NADH + H+ + 4 H+ <=> Ubiquinol + NAD+ + 4 H+ (R11945, EC 7.1.1.2). Catalysed by NADH-quinone oxidoreductase subunit A: nuoA (AABL52_01035); NADH-quinone oxidoreductase subunit B: nuoB (AABL52_01040); NADH-quinone oxidoreductase subunit D: nuoD (AABL52_01050); NADH-quinone oxidoreductase subunit H: nuoH (AABL52_01055); NADH-quinone oxidoreductase subunit I: nuoI (AABL52_01060); NADH-quinone oxidoreductase subunit K: nuoK (AABL52_01070); NADH-quinone oxidoreductase subunit L: nuoL (AABL52_01075); NADH-quinone oxidoreductase subunit N: nuoN (AABL52_01085).
* D-Ribose 5-phosphate + D-Glyceraldehyde 3-phosphate + L-Glutamine <=> Pyridoxal phosphate. D-Ribose 5-phosphate + D-Glyceraldehyde 3-phosphate + L-Glutamine <=> Pyridoxal phosphate + L-Glutamate + 3 H2O + Orthophosphate (R10089, EC 4.3.3.6). Catalysed by pyridoxal 5'-phosphate synthase pdxS subunit: pdxS (AABL52_27010); pyridoxal 5'-phosphate synthase pdxT subunit: pdxT (AABL52_27005).
* 2-Oxoadipate <=> Glutaryl-CoA. 2-Oxoadipate + CoA + NAD+ <=> Glutaryl-CoA + CO2 + NADH + H+ (R01933, EC 1.2.1.-). Catalysed by dihydrolipoyl dehydrogenase: lpdA; 2-oxoglutarate dehydrogenase E2 component (dihydrolipoamide succinyltransferase): odhB.
* Malonyl-[acyl-carrier protein] + Hexadecanoyl-[acp] <=> 3-Oxostearoyl-[acp]. Hexadecanoyl-[acp] + Malonyl-[acyl-carrier protein] <=> 3-Oxostearoyl-[acp] + Acyl-carrier protein + CO2 (R07762, EC 2.3.1.179). Catalysed by 3-oxoacyl-[acyl-carrier-protein] synthase II: fabF.
* 3-Oxostearoyl-[acp] <=> (3R)-3-Hydroxyoctadecanoyl-[acyl-carrier protein]. 3-Oxostearoyl-[acp] + NADPH + H+ <=> (3R)-3-Hydroxyoctadecanoyl-[acyl-carrier protein] + NADP+ (R07763, EC 1.1.1.100). Catalysed by 3-oxoacyl-[acyl-carrier protein] reductase: AABL52_10840.
* (2E)-Octadecenoyl-[acp] <=> Octadecanoyl-[acyl-carrier protein]. (2E)-Octadecenoyl-[acp] + NADH + H+ <=> Octadecanoyl-[acyl-carrier protein] + NAD+ (R07765, EC 1.3.1.9). Catalysed by enoyl-[acyl-carrier protein] reductase I: fabI.
* Octanoic acid <=> [Lipoyl-carrier protein E2]-N6-octanoyl-L-lysine. ATP + Octanoic acid + Lipoyl-carrier protein E2 <=> [Lipoyl-carrier protein E2]-N6-octanoyl-L-lysine + AMP + Diphosphate (R12429, EC 6.3.1.20). Catalysed by lipoate---protein ligase: AABL52_21365.
* CoA <=> Acyl-carrier protein. CoA + Apo-[acyl-carrier protein] <=> Adenosine 3',5'-bisphosphate + Acyl-carrier protein (R01625, EC 2.7.8.7, 2.7.8.-). Catalysed by holo-[acyl-carrier protein] synthase: acpS (AABL52_25715); 4'-phosphopantetheinyl transferase: sfp (AABL52_15535).
* Butanoyl-CoA <=> Acetoacetyl-CoA. Butanoyl-CoA + Acetoacetate <=> Butanoic acid + Acetoacetyl-CoA (R01365, EC 2.8.3.9). Catalysed by acetate CoA/acetoacetate CoA-transferase alpha subunit: atoD (AABL52_15860).
* Acetoacetyl-CoA <=> Acetoacetate. Acetoacetyl-CoA + Acetate <=> Acetoacetate + Acetyl-CoA (R01359, EC 2.8.3.8). Catalysed by acetate CoA/acetoacetate CoA-transferase alpha subunit: atoD.
* 3-Oxopropanoate <=> beta-Alanine. beta-Alanine + 2-Oxoglutarate <=> 3-Oxopropanoate + L-Glutamate (R00908, EC 2.6.1.19). Catalysed by 4-aminobutyrate aminotransferase / (S)-3-amino-2-methylpropionate transaminase / 5-aminovalerate transaminase: gabT.
* Propanoyl-CoA <=> Propanoyl phosphate. Propanoyl-CoA + Orthophosphate <=> Propanoyl phosphate + CoA (R00921, EC 2.3.1.8). Catalysed by phosphate acetyltransferase: pta.
* Fumarate <=> L-Aspartate. L-Aspartate <=> Fumarate + Ammonia (R00490, EC 4.3.1.1). Catalysed by aspartate ammonia-lyase: aspA (AABL52_18150), aspA (AABL52_23995).
* L-Glutamate <=> L-Glutamine. L-Glutamine + H2O <=> L-Glutamate + Ammonia (R00256, EC 3.5.1.2, 6.3.5.5). Catalysed by glutaminase: glsA (AABL52_24605); carbamoyl-phosphate synthase large subunit: carB; phosphoribosylformylglycinamidine synthase subunit PurQ / glutaminase: purQ.
* L-Glutamate <=> D-Glutamate (R00260, EC 5.1.1.3). Catalysed by glutamate racemase: racE (AABL52_05045), racE (AABL52_22725).
* 2-Oxoglutarate <=> L-Glutamate. L-Glutamate + NAD+ + H2O <=> 2-Oxoglutarate + Ammonia + NADH + H+ (R00243, EC 1.4.1.2). Catalysed by glutamate dehydrogenase: gudB (AABL52_19420).
* (4R)-4-Hydroxy-2-oxoglutarate <=> L-erythro-4-Hydroxyglutamate. L-erythro-4-Hydroxyglutamate + 2-Oxoglutarate <=> (4R)-4-Hydroxy-2-oxoglutarate + L-Glutamate (R05052, EC 2.6.1.1). Catalysed by aspartate aminotransferase: aspB.
* Glyoxylate <=> Glycolate. Glycolate + Acceptor <=> Glyoxylate + Reduced acceptor (R00476, EC 1.1.99.14). Catalysed by glycolate dehydrogenase FAD-linked subunit: glcD.
* Pyridoxine <=> Pyridoxine phosphate. ATP + Pyridoxine <=> ADP + Pyridoxine phosphate (R01909, EC 2.7.1.35). Catalysed by pyridoxine kinase: pdxK (AABL52_00470).
* Ammonia <=> Hydroxylamine. Ammonia + NAD+ + H2O <=> Hydroxylamine + NADH + H+ (R00143, EC 1.7.99.1). Catalysed by hydroxylamine reductase: hcp (AABL52_10435).
* Pyruvate <=> Acetyl-CoA. Pyruvate + CoA + NAD+ <=> Acetyl-CoA + CO2 + NADH + H+ (R00209, EC 1.2.1.104). Catalysed by pyruvate dehydrogenase E1 component subunit alpha: pdhA (AABL52_07620); pyruvate dehydrogenase E1 component subunit beta: pdhB (AABL52_07625); dihydrolipoyl dehydrogenase: lpdA.
* Pyruvate <=> Acetyl-CoA. Acetyl-CoA + Formate <=> CoA + Pyruvate (R00212, EC 2.3.1.54). Catalysed by formate C-acetyltransferase: pflB (AABL52_24555).
* Pyruvate <=> L-Cysteine. L-Cysteine + H2O <=> Hydrogen sulfide + Pyruvate + Ammonia (R00782, EC 4.4.1.13). Catalysed by cysteine-S-conjugate beta-lyase: metC.
* L-Cystine <=> Thiocysteine. L-Cystine + H2O <=> Pyruvate + Ammonia + Thiocysteine (R02408, EC 4.4.1.13). Catalysed by cysteine-S-conjugate beta-lyase: metC.
* L-Cysteate <=> 3-Sulfopyruvate. L-Cysteate + 2-Oxoglutarate <=> 3-Sulfopyruvate + L-Glutamate (R02433, EC 2.6.1.1). Catalysed by aspartate aminotransferase: aspB.
* D-Alanine <=> O-D-Alanyl-poly(ribitol phosphate). ATP + D-Alanine + Poly(ribitol phosphate) <=> AMP + Diphosphate + O-D-Alanyl-poly(ribitol phosphate) (R02718, EC 6.1.1.13). Catalysed by D-alanine--poly(phosphoribitol) ligase subunit 1: dltA (AABL52_20005); D-alanine--poly(phosphoribitol) ligase subunit 2: dltC (AABL52_20015).
* 3-Sulfinylpyruvate <=> 3-Sulfino-L-alanine. 3-Sulfino-L-alanine + 2-Oxoglutarate <=> 3-Sulfinylpyruvate + L-Glutamate (R02619, EC 2.6.1.1). Catalysed by aspartate aminotransferase: aspB.
* Taurine <=> Sulfoacetaldehyde. Taurine + Pyruvate <=> Sulfoacetaldehyde + L-Alanine (R05652, EC 2.6.1.77). Catalysed by taurine-pyruvate aminotransferase: AABL52_18860.
* Mercaptopyruvate <=> L-Cysteine. L-Cysteine + 2-Oxoglutarate <=> Mercaptopyruvate + Glutamate (R00896, EC 2.6.1.1). Catalysed by aspartate aminotransferase: aspB.
